model_rs (Subasree514/Flux_Simulations): RNS
Organism: an organism or community that the file does not name
5 reactions.

1. Peroxynitrite isomerase Rv2717c,Cytoplasmic, EC 5.99.-.-
   Peroxynitrite => Nitrate  (cytoplasm)

2. no:gthrd,Peroxisomal
   Nitrosonium + GSH <=> S-Nitrosoglutathione  (peroxisome)

3. no:gthrd,Choroplastic
   GSH + Nitrosonium <=> S-Nitrosoglutathione  (plastid)

4. no:gthrd,Cytoplasmic
   Nitrosonium + GSH <=> S-Nitrosoglutathione  (cytoplasm)

5. Repair of tyrosine radical
   Nitrogen Dioxide Radical + GSH => Nitrite + Radicals from Glutathione  (cytoplasm)